One subsystem of C_difficile_630 (cumbof/muODE), a genome-scale metabolic model of an organism or community that the file does not name: 6 reactions and 10 genes.

1. alanine racemase, EC 5.1.1.10, 5.1.1.1
   L-Alanine <-> D-Alanine  (cytosol)
   Genes: NC_009089_1_1680 or NC_009089_1_2106 or NC_009089_1_2341 or NC_009089_1_2790 or NC_009089_1_2828 or NC_009089_1_3141 or NC_009089_1_3569 or NC_009089_1_3591 or NC_009089_1_3710

2. glutamine racemase, EC 5.1.1.10, 5.1.1.1
   L-Glutamine <-> D-Glutamine  (cytosol)
   Genes: NC_009089_1_1680 or NC_009089_1_2106 or NC_009089_1_2341 or NC_009089_1_2790 or NC_009089_1_2828 or NC_009089_1_3141 or NC_009089_1_3569 or NC_009089_1_3591 or NC_009089_1_3710 or NC_009089_1_461

3. serine racemase, EC 5.1.1.10, 5.1.1.1
   L-Serine <-> D-Serine  (cytosol)
   Genes: NC_009089_1_1680 or NC_009089_1_2106 or NC_009089_1_2341 or NC_009089_1_2790 or NC_009089_1_2828 or NC_009089_1_3141 or NC_009089_1_3569 or NC_009089_1_3591 or NC_009089_1_3710 or NC_009089_1_461

4. ornithine racemase, EC 5.1.1.10, 5.1.1.1
   Ornithine <-> D-Ornithine  (cytosol)
   Genes: NC_009089_1_1680 or NC_009089_1_2106 or NC_009089_1_2341 or NC_009089_1_2790 or NC_009089_1_2828 or NC_009089_1_3141 or NC_009089_1_3569 or NC_009089_1_3591 or NC_009089_1_3710 or NC_009089_1_461

5. 2-Amino-3-mercaptopropionic acid racemase, EC 5.1.1.10, 5.1.1.1
   L-Cysteine <-> D-Cysteine  (cytosol)
   Genes: NC_009089_1_1680 or NC_009089_1_2106 or NC_009089_1_2341 or NC_009089_1_2790 or NC_009089_1_2828 or NC_009089_1_3141 or NC_009089_1_3569 or NC_009089_1_3591 or NC_009089_1_3710 or NC_009089_1_461

6. amino-acid racemase, EC 5.1.1.10, 5.1.1.1
   L-Amino acid <-> D-Amino acid  (cytosol)
   Genes: NC_009089_1_1680 or NC_009089_1_2106 or NC_009089_1_2341 or NC_009089_1_2790 or NC_009089_1_2828 or NC_009089_1_3141 or NC_009089_1_3569 or NC_009089_1_3591 or NC_009089_1_3710 or NC_009089_1_461

Subsystem: ansatrienin biosynthesis